dimethyl sulfide biosynthesis from methionine in Faecalibacterium taiwanense
Subsystem of faecalibacterium_taiwanense (brovolia/bacmodel), a genome-scale metabolic model of Faecalibacterium taiwanense. It holds 4 reactions and 3 genes.

- H2O + L-Methionine => NH3 + MTTL + 2-Oxobutyrate in the cytosol. L-methionine methanethiol-lyase (deaminating;2-oxobutanoate-forming) (EC 4.4.1.11), encoded by scaffold6_size222276_46 or scaffold6_size222276_86.
- H2O + Selenomethionine <=> NH3 + 2-Oxobutyrate + Methaneselenol in the cytosol. Selenomethionine methanethiol-lyase (deaminating) (EC 4.4.1.1, 4.4.1.28), encoded by scaffold5_size311984_150 or scaffold6_size222276_46 or scaffold6_size222276_86.
- L-Methionine <=> MTTL + 2-Aminobut-2-enoate in the cytosol. L-methionine methanethiol-lyase (EC 4.4.1.11), encoded by scaffold6_size222276_46 or scaffold6_size222276_86.
- H2O + 2-Aminobut-2-enoate => NH3 + 2-Oxobutyrate in the cytosol. 2-Aminobut-2-enoate aminohydrolase (spontaneous) (EC 4.4.1.1, 4.4.1.28), encoded by scaffold5_size311984_150 or scaffold6_size222276_46 or scaffold6_size222276_86.